One subsystem of Path2Models BMID000000141041, a genome-scale metabolic model of Scheffersomyces stipitis (strain ATCC 58785 / CBS 6054 / NBRC 10063 / NRRL Y-11545): 16 reactions and 15 genes.
The model assigns no subsystems; reactions are grouped by the KEGG pathway of their KEGG reaction, so a group may be only a fragment of its pathway. Arrows are two-way because the pipeline did not curate directions.

- CoA + acetoacetyl-CoA(4-) <=> 2 acetyl-CoA(4-) in the intracellular. Acetyl-CoA:acetyl-CoA C-acetyltransferase (EC 2.3.1.16, 2.3.1.9), encoded by ERG10 [PICST_31707].
- H2O + L-saccharopine + NADP(+) <=> H(+) + allysine zwitterion + NADPH + L-glutamate in the intracellular. N6-(L-1,3-Dicarboxypropyl)-L-lysine:NADP+ oxidoreductase (EC 1.5.1.10, 1.5.1.9), encoded by LYS9 [PICST_70210].
- H2O + allysine zwitterion + NAD(+) <=> 2 H(+) + NADH(2-) + L-2-aminoadipate in the intracellular. L-2-Aminoadipate-6-semialdehyde:NAD+ 6-oxidoreductase (EC 1.2.1.-, 1.2.1.31), encoded by LYS2 [PICST_68020].
- 2-oxoglutarate + L-2-aminoadipate <=> 2-oxoadipate(2-) + L-glutamate in the intracellular. L-2-aminoadipate:2-oxoglutarate aminotransferase (EC 2.6.1.39), encoded by ARO8 [PICST_66767].
- 2 H(+) + 2-oxoadipate(2-) + Enzyme N6-(lipoyl)lysine <=> CO(2) + [Dihydrolipoyllysine-residue succinyltransferase] S-glutaryldihydrolipoyllysine in the intracellular. 2-Oxoadipate:lipoamde 2-oxidoreductase(decarboxylating and acceptor-succinylating) (EC 1.2.4.2), encoded by KGD1 [PICST_79721].
- dihydrolipoylprotein + glutaryl-CoA(5-) <=> CoA + [Dihydrolipoyllysine-residue succinyltransferase] S-glutaryldihydrolipoyllysine in the intracellular. Glutaryl-CoA:dihydrolipoamide S-succinyltransferase (EC 2.3.1.61), encoded by KGD2 [PICST_68297].
- CO(2) + succinate(2-) + carnitine <=> 2-oxoglutarate + dioxygen + 4-(trimethylammonio)butanoate in the intracellular. 4-Trimethylammoniobutanoate,2-oxoglutarate:oxygen oxidoreductase (3-hydroxylating) (EC 1.14.11.1), encoded by GBO1 [PICST_33061].
- H2O + NAD(+) + 4-trimethylammoniobutanal <=> 2 H(+) + NADH(2-) + 4-(trimethylammonio)butanoate in the intracellular. 4-Trimethylammoniobutanal:NAD+ 1-oxidoreductase (EC 1.2.1.3, 1.2.1.47), encoded by ALD7 [PICST_28221] or ALD5 [PICST_29563].
- H2O + L-saccharopine + NAD(+) <=> H(+) + NADH(2-) + 2-oxoglutarate + L-lysinium(1+) in the intracellular. N6-(L-1,3-Dicarboxypropyl)-L-lysine:NAD+ oxidoreductase (L-lysine-forming) (EC 1.5.1.7), encoded by LYS1 [PICST_86170].
- H2O + L-saccharopine + NADP(+) <=> H(+) + 2-oxoglutarate + NADPH + L-lysinium(1+) in the intracellular. N6-(L-1,3-Dicarboxypropyl)-L-lysine:NADP+ oxidoreductase (L-lysine-forming) (EC 1.5.1.7, 1.5.1.8), encoded by LYS1 [PICST_86170].
- H2O + L-saccharopine + NAD(+) <=> H(+) + NADH(2-) + allysine zwitterion + L-glutamate in the intracellular. N6-(L-1,3-Dicarboxypropyl)-L-lysine:NAD+ oxidoreductase (EC 1.5.1.9), encoded by LYS9 [PICST_70210].
- H2O + allysine zwitterion + NADP(+) <=> 2 H(+) + L-2-aminoadipate + NADPH in the intracellular. L-2-Aminoadipate-6-semialdehyde:NADP+ 6-oxidoreductase (EC 1.2.1.31), encoded by LYS2 [PICST_68020].
- H(+) + NADH(2-) + crotonoyl-CoA(4-) <=> butanoyl-CoA + NAD(+) in the intracellular. Butanoyl-CoA:(acceptor) 2,3-oxidoreductase (EC 1.3.1.44, 1.3.8.1, 1.3.99.2), encoded by ACD99 [PICST_33103] or POX1-3 [PICST_75424].
- S-adenosyl-L-homocysteine + Protein N6,N6,N6-trimethyl-L-lysine <=> S-adenosyl-L-methionine + protein N6,N6-dimethyl-L-lysine in the intracellular. S-adenosyl-L-methionine:cytochrome-c-L-lysine N6-methyltransferase (EC 2.1.1.43, 2.1.1.59, 2.1.1.60), encoded by SET2 [PICST_31672] or SET1 [PICST_32740] or DOT1 [PICST_41120].
- S-adenosyl-L-homocysteine + protein N6,N6-dimethyl-L-lysine <=> S-adenosyl-L-methionine + Protein N6-methyl-L-lysine in the intracellular. S-adenosyl-L-methionine:cytochrome-c-L-lysine N6-methyltransferase (EC 2.1.1.43, 2.1.1.59, 2.1.1.60), encoded by SET2 [PICST_31672] or SET1 [PICST_32740] or DOT1 [PICST_41120].
- H(+) + S-adenosyl-L-homocysteine + Protein N6-methyl-L-lysine <=> S-adenosyl-L-methionine + Protein lysine in the intracellular. R03875 (EC 2.1.1.43, 2.1.1.59, 2.1.1.60), encoded by SET2 [PICST_31672] or SET1 [PICST_32740] or DOT1 [PICST_41120].

Genes: ERG10, LYS1, LYS9, ARO8, GBO1, SET2, SET1, DOT1, LYS2, KGD1, ALD7, ALD5, KGD2, ACD99, POX1-3

Subsystem: Lysine degradation